AGORA2 Helicobacter pylori NQ367: Vitamin B6 metabolism
Organism: Helicobacter pylori NQ367
10 reactions and 9 genes.
Reactions are grouped by the subsystem they have in other AGORA2 strains.

1. Erythrose 4-phosphate dehydrogenase, EC 1.2.1.72
   D-Erythrose 4-phosphate + Water + Nicotinamide adenine dinucleotide <-> 4-Phospho-D-erythronate + 2 proton + Nicotinamide adenine dinucleotide - reduced  (cytoplasm)
   Genes: HPNQ367_RS00025 or HPNQ367_RS08480

2. Pyridoxine biosynthesis glutamine amidotransferase, EC 2.4.2.-
   Glyceraldehyde 3-phosphate + L-glutamine + D-ribulose 5-phosphate(2-) -> L-glutamate + 3 Water + proton + hydrogenphosphate + Pyridoxal 5-phosphate  (cytoplasm)

3. O-Phospho-4-hydroxy-L-threonine:2-oxoglutarate aminotransferase, EC 2.6.1.52
   L-glutamate + 2-Oxo-3-hydroxy-4-phosphobutanoate <-> 2-Oxoglutarate + O-Phospho-4-hydroxy-L-threonine  (cytoplasm)
   Genes: HPNQ367_RS01700

4. 4-Hydroxy-L-threonine synthase, EC 4.2.3.1
   Water + O-Phospho-4-hydroxy-L-threonine -> 4-Hydroxy-L-threonine + hydrogenphosphate  (cytoplasm)
   Genes: WP_001117373.1 or HPNQ367_RS05815

5. NAD-dependent threonine 4-phosphate dehydrogenase, EC 1.1.1.262
   Nicotinamide adenine dinucleotide + O-Phospho-4-hydroxy-L-threonine <-> 2-Amino-3-oxo-4-phosphonooxybutyrate + proton + Nicotinamide adenine dinucleotide - reduced  (cytoplasm)
   Genes: WP_001075037.1 or HPNQ367_RS04265 or WP_001075037.1 or HPNQ367_RS04265

6. 4-hydroxythreonine-4-phosphate dehydrogenase, EC 1.1.1.262
   2-Amino-3-oxo-4-phosphonooxybutyrate + proton -> 3-Amino-2-oxopropyl phosphate + Carbon dioxide  (cytoplasm)
   Genes: HPNQ367_RS04265 or WP_001075037.1

7. 4-(phosphonooxy)threonine:NAD oxidoreductase
   Nicotinamide adenine dinucleotide + O-Phospho-4-hydroxy-L-threonine <-> 3-Amino-2-oxopropyl phosphate + Carbon dioxide + Nicotinamide adenine dinucleotide - reduced  (cytoplasm)
   Genes: HPNQ367_RS04265 or WP_001075037.1

8. Pyridoxamine Kinase, EC 2.7.1.35
   ATP + Pyridoxamine -> ADP + proton + Pyridoxamine 5-phosphate  (cytoplasm)
   Genes: WP_000261712.1 or HPNQ367_RS03515

9. Pyridoxal Kinase, EC 2.7.1.35
   ATP + Pyridoxal -> ADP + proton + Pyridoxal 5-phosphate  (cytoplasm)
   Genes: HPNQ367_RS03515 or WP_000261712.1

10. Pyridoxine Kinase, EC 2.7.1.35
   ATP + Pyridoxine -> ADP + proton + Pyridoxine 5-phosphate  (cytoplasm)
   Genes: HPNQ367_RS03515 or WP_000261712.1

Genes: WP_001117373.1, HPNQ367_RS05815, HPNQ367_RS04265, WP_001075037.1, HPNQ367_RS00025, HPNQ367_RS08480, HPNQ367_RS01700, WP_000261712.1, HPNQ367_RS03515